Lactobacillus reuteri SD2112 (Tjmoutinho/Lactobacillus): Polycyclic aromatic hydrocarbon degradation
Organism: Limosilactobacillus reuteri SD2112
3 reactions and 2 genes.
The model file names no subsystems; reactions are grouped by the subsystem or pathway that their identifiers have in BiGG, VMH, KEGG or MetaCyc, so a group may be only a fragment of its pathway.

1. rxn03921 (rxn03921_c), EC 1.2.1.-
   H2O + NAD + 1-Hydroxy-2-naphthaldehyde <=> NADH + 2 H+ + 1-Hydroxy-2-naphthoate  (cytosol)
   Genes: 491077_._3_._peg_._815

2. rxn07609 (rxn07609_c), EC 3.7.1.-
   H2O + 2-Hydroxy-6-oxo-6-(2-carboxyphenyl)-hexa-2,4-dienoate <=> H+ + Oxopent-4-enoate + Phthalate  (cytosol)
   Genes: 491077_._3_._peg_._89

3. 2-formylbenzoate:NAD+ oxidoreductase (rxn03915_c), EC 1.2.1.78
   H2O + NAD + o-Formylbenzoic acid <=> NADH + 2 H+ + Phthalate  (cytosol)
   Genes: 491077_._3_._peg_._815